One subsystem of 176279.9 (emmamglass/Bacterial_Pathogens_GENRE_Database), a genome-scale metabolic model of Staphylococcus epidermidis RP62A: 17 reactions and 21 genes.
The model file names no subsystems; reactions are grouped by the subsystem or pathway that their identifiers have in BiGG, VMH, KEGG or MetaCyc, so a group may be only a fragment of its pathway.
The model names genes by KEGG entries, such as lec:LGMK_02530. These are probably homologs, not this organism's own genes.

1. ASNN, EC 3.5.1.1, 3.5.1.38
   H2O + L-Asparagine => L-Aspartate + NH3  (cytosol)
   Genes: lec:LGMK_02530 or ser:SERP1046 or slau:SLA_1544

2. ARGSS, EC 6.3.4.5
   ATP + L-Aspartate + Citrulline => L-Argininosuccinate + PPi + AMP + 2 H+  (cytosol)
   Genes: ser:SERP0549

3. 2-(Nomega-L-arginino)succinate arginine-lyase (fumarate-forming), EC 4.3.2.1
   L-Argininosuccinate <=> L-Arginine + Fumarate  (cytosol)
   Genes: ser:SERP0548

4. 2-oxoglutarate-glutamate aminotransferase, EC 2.6.1.1
   2-Oxoglutarate + L-Aspartate <=> L-Glutamate + Oxaloacetate  (cytosol)
   Genes: got:AXE85_04365

5. Glutamate-Ammonia Ligase, EC 6.3.1.2
   ATP + NH3 + L-Glutamate => ADP + Phosphate + L-Glutamine + H+  (cytosol)
   Genes: ser:SERP0876

6. GOGAT, EC 1.4.1.13
   NADP + 2 L-Glutamate <=> NADPH + 2-Oxoglutarate + L-Glutamine + H+  (cytosol)
   Genes: ser:SERP0109 or sep:SE2312 or seps:DP17_1526

7. Glutamate Dehydrogenase 2, EC 1.4.1.3, 1.4.1.4
   H2O + NADP + L-Glutamate <=> NADPH + NH3 + 2-Oxoglutarate + H+  (cytosol)
   Genes: ser:SERP0109 or sep:SE2312 or seps:DP17_1526

8. Gaba Transaminase, EC 2.6.1.19
   2-Oxoglutarate + GABA <=> 4-Oxobutanoate + L-Glutamate  (cytosol)
   Genes: ser:SERP2159

9. L-Glutamate:NAD+ oxidoreductase (deaminating), EC 1.4.1.2, 1.4.1.3, 1.4.1.4
   H2O + NAD + L-Glutamate <=> NADH + NH3 + 2-Oxoglutarate + H+  (cytosol)
   Genes: ser:SERP0546

10. 2-Oxoglutaramate amidohydrolase, EC 3.5.1.-, 3.5.1.111, 3.5.1.3
   2-Oxoglutaramate + H2O <=> NH3 + 2-Oxoglutarate  (cytosol)
   Genes: ser:SERP1488

11. Glucosamine--Fructose-6-Phosphate Aminotransferase (Isomerizing), EC 2.6.1.16
   L-Glutamine + D-fructose-6-phosphate <=> L-Glutamate + D-Glucosamine phosphate  (cytosol)
   Genes: ser:SERP1760

12. (S)-1-Pyrroline-5-Carboxylate:Nadp+ Oxidoreductase, EC 1.5.1.12
   2 H2O + NADP + 1-Pyrroline-5-carboxylate <=> NADPH + L-Glutamate + H+  (cytosol)
   Genes: ser:SERP2128 or let:O77CONTIG1_03057

13. 1-Pyrroline-5-Carboxylate Dehydrogenase, EC 1.5.1.12
   2 H2O + NAD + 1-Pyrroline-5-carboxylate <=> NADH + L-Glutamate + H+  (cytosol)
   Genes: ser:SERP2128 or let:O77CONTIG1_03057

14. GLUN, EC 3.5.1.2, 3.5.1.38, 6.3.5.4
   H2O + L-Glutamine => NH3 + L-Glutamate  (cytosol)
   Genes: ser:SERP0768 or haxi:HAALTHF_04080n or ser:SERP0769

15. 2-Oxosuccinamate amidohydrolase, EC 3.5.1.-, 3.5.1.3
   2-Oxosuccinamate + H2O <=> NH3 + Oxaloacetate  (cytosol)
   Genes: ser:SERP1488

16. L-Alanine:NAD+ oxidoreductase (deaminating), EC 1.4.1.1
   H2O + NAD + L-Alanine <=> NADH + NH3 + Pyruvate + H+  (cytosol)
   Genes: ser:SERP1272

17. Alanine--Glyoxylate Aminotransferase, EC 2.6.1.44
   L-Alanine + Glyoxalate <=> Pyruvate + Glycine  (cytosol)
   Genes: fil:BN1229_v1_2115

Genes: ser:SERP0876, lec:LGMK_02530, ser:SERP1046, slau:SLA_1544, ser:SERP0109, sep:SE2312, seps:DP17_1526, ser:SERP1272, ser:SERP0768, haxi:HAALTHF_04080n, ser:SERP0769, ser:SERP2159, ser:SERP0549, ser:SERP0546, ser:SERP1488, ser:SERP0548, ser:SERP1760, ser:SERP2128, let:O77CONTIG1_03057, got:AXE85_04365, fil:BN1229_v1_2115

Subsystem: Alanine, aspartate and glutamate metabolism